A KEGG organism pathway
Organism: Salmonella enterica subsp. enterica serovar Tennessee (Prokaryotes > Bacteria > Enterobacteria > Salmonella)
The steps and any description are KEGG's general ones. This genome's genes are matched to them by orthology.

## Reactions
- 3-Oxo-OPC8-CoA => OPC6-CoA. OPC6-CoA + Acetyl-CoA <=> CoA + 3-Oxo-OPC8-CoA (R07891, EC 2.3.1.16). Catalysed by acetyl-CoA acyltransferase: fadA (SEET0819_03745), fadI (SEET0819_19045).
- 3-Oxo-OPC6-CoA => OPC4-CoA. OPC4-CoA + Acetyl-CoA <=> CoA + 3-Oxo-OPC6-CoA (R07895, EC 2.3.1.16). Catalysed by acetyl-CoA acyltransferase: fadA, fadI.
- 3-Oxo-OPC4-CoA => (+)-7-Isojasmonic acid CoA. (+)-7-Isojasmonic acid CoA + Acetyl-CoA <=> CoA + 3-Oxo-OPC4-CoA (R07899, EC 2.3.1.16). Catalysed by acetyl-CoA acyltransferase: fadA, fadI.
- Phosphatidylcholine => (9Z,12Z,15Z)-Octadecatrienoic acid. Phosphatidylcholine + H2O <=> 1-Acyl-sn-glycero-3-phosphocholine + (9Z,12Z,15Z)-Octadecatrienoic acid (R07859, EC 3.1.1.4). Catalysed by phospholipase A1/A2: SEET0819_03620.
- Phosphatidylcholine => (9Z,12Z,15Z)-Octadecatrienoic acid. Phosphatidylcholine + H2O <=> 2-Acyl-sn-glycero-3-phosphocholine + (9Z,12Z,15Z)-Octadecatrienoic acid (R07860, EC 3.1.1.32). Catalysed by phospholipase A1/A2: SEET0819_03620.

The pathway described above: alpha-Linolenic acid metabolism - Salmonella enterica subsp. enterica serovar Tennessee
KEGG pathway senc00592
Class: Metabolism > Lipid metabolism
